One subsystem of AGORA2 Enterococcus faecalis B1623, a genome-scale metabolic model of Enterococcus faecalis B1623, version 2.01: 11 reactions and 9 genes.

1. D-Fructose 1-Phosphate D-Glyceraldehyde-3-Phosphate-Lyase, EC 4.1.2.13
   D-Fructose 1-phosphate <-> Dihydroxyacetone phosphate + D-Glyceraldehyde  (cytosol)
   Genes: S9C_RS11955

2. Rhamnulose-1-phosphate aldolase, EC 4.1.2.19
   L-Rhamnulose 1-phosphate <-> Dihydroxyacetone phosphate + (S)-lactaldehyde  (cytosol)
   Genes: S9C_RS08340

3. Hexokinase (D-Mannose:ATP), EC 2.7.1.1, 2.7.1.7
   ATP + D-Mannose -> ADP + H+ + D-Mannose 6-phosphate  (cytosol)

4. Mannose-6-Phosphate Isomerase, EC 5.3.1.8
   D-Mannose 6-phosphate <-> D-Fructose 6-phosphate  (cytosol)
   Genes: S9C_RS18345

5. mannitol-1-phosphate 5-dehydrogenase, EC 1.1.1.17
   D-Mannitol 1-phosphate + NAD+ <-> D-Fructose 6-phosphate + H+ + NADH  (cytosol)
   Genes: S9C_RS08235

6. sorbitol-6-phosphate dehydrogenase, EC 1.1.1.140
   NAD+ + D-Sorbitol 6-phosphate <-> D-Fructose 6-phosphate + H+ + NADH  (cytosol)
   Genes: S9C_RS06380

7. Phosphomannomutase, EC 5.4.2.8
   D-Mannose 1-phosphate <-> D-Mannose 6-phosphate  (cytosol)
   Genes: S9C_RS17730

8. L-rhamnose isomerase, EC 5.3.1.14
   L-Rhamnose <-> L-Rhamnulose  (cytosol)
   Genes: S9C_RS08335

9. rhamnulokinase, EC 2.7.1.5
   ATP + L-Rhamnulose -> ADP + H+ + L-Rhamnulose 1-phosphate  (cytosol)
   Genes: S9C_RS08330

10. xylose isomerase, EC 5.3.1.5
   D-glucose <-> D-Fructose  (cytosol)
   Genes: S9C_RS08950

11. Hexokinase (D-Fructose:ATP), EC 2.7.1.1, 2.7.1.4
   ATP + D-Fructose -> ADP + D-Fructose 6-phosphate + H+  (cytosol)

Subsystem: Fructose and mannose metabolism